A KEGG organism pathway
Organism: Streptococcus suis BM407 (serotype 2) (Prokaryotes > Bacteria > Bacilli > Streptococcus)
Projected from a reference pathway through KEGG orthologs, so not all of it need apply to this organism.
Only part of this genome's gene assignments is listed here.

Reactions:
L-Glutamate => L-Glutamyl 5-phosphate. ATP + L-Glutamate <=> ADP + L-Glutamyl 5-phosphate (R00239, EC 2.7.2.11). Catalysed by glutamate 5-kinase: proB (SSUBM407_1305).
L-Glutamyl 5-phosphate => L-Glutamate 5-semialdehyde. L-Glutamate 5-semialdehyde + Orthophosphate + NADP+ <=> L-Glutamyl 5-phosphate + NADPH + H+ (R03313, EC 1.2.1.41). Catalysed by glutamate-5-semialdehyde dehydrogenase: proA (SSUBM407_1304).

The pathway described above: Carbapenem biosynthesis - Streptococcus suis BM407 (serotype 2)
KEGG pathway ssb00332
Class: Metabolism > Biosynthesis of other secondary metabolites

Carbapenems are broad-spectrum beta-lactam antibiotics, which are often considered as the antibiotics of last resort. A naturally occurring carbapenem, thienamycin, was first discovered in Streptomyces cattleya. This diagram shows how a simple carbapenem, carbapenem-3-carboxylate, is synthesized from malonyl-CoA and pyrroline-5-carboxylate. For structurally complex carbapenems, such as thienamycin, olivanic acid, epi-thienamycin and carbapenems of the OA-6129 group, uncertainty remains about the mechanism and timing for the inversion of the C-5 carbapenam bridgehead, the desaturation of the C-2/C-3 bond and the attachment of the C-2 and C-6 side chains.
